# Cardiolipin Biosynthesis CL(16:0/16:0/18:1(11Z)/16:0) (SMP0068434, PW069447)

Organism: Mus musculus
Category: Metabolite Pathway / Metabolic
Propagated by homology from SMP0026984

## Summary
Cardiolipin (CL) is an important component of the inner mitochondrial membrane where it constitutes about 20% of the total lipid composition. It is essential for the optimal function of numerous enzymes that are involved in mitochondrial energy metabolism (Wikipedia). Cardiolipin biosynthesis occurs mainly in the mitochondria, but there also exists an alternative synthesis route for CDP-diacylglycerol that takes place in the endoplasmic reticulum. This second route may supplement this pathway. All membrane-localized enzymes are coloured dark green in the image. First, dihydroxyacetone phosphate (or glycerone phosphate) from glycolysis is used by the cytosolic enzyme glycerol-3-phosphate dehydrogenase [NAD(+)] to synthesize sn-glycerol 3-phosphate. Second, the mitochondrial outer membrane enzyme glycerol-3-phosphate acyltransferase esterifies an acyl-group to the sn-1 position of sn-glycerol 3-phosphate to form 1-acyl-sn-glycerol 3-phosphate (lysophosphatidic acid or LPA). Third, the enzyme 1-acyl-sn-glycerol-3-phosphate acyltransferase converts LPA into phosphatidic acid (PA or 1,2-diacyl-sn-glycerol 3-phosphate) by esterifying an acyl-group to the sn-2 position of the glycerol backbone. PA is then transferred to the inner mitochondrial membrane to continue cardiolipin synthesis. Fourth, magnesium-dependent phosphatidate cytidylyltransferase catalyzes the conversion of PA into CDP-diacylglycerol. Fifth, CDP-diacylglycerol--glycerol-3-phosphate 3-phosphatidyltransferase synthesizes phosphatidylglycerophosphate (PGP). Sixth, phosphatidylglycerophosphatase and protein-tyrosine phosphatase dephosphorylates PGP to form phosphatidylglycerol (PG). Last, cardiolipin synthase catalyzes the synthesis of cardiolipin by transferring a phosphatidyl group from a second CDP-diacylglycerol to PG. It requires a divalent metal cation cofactor.

## Proteins
Glycerol-3-phosphate acyltransferase 1, mitochondrial (Gpam, Q61586); Phosphatidylglycerophosphatase and protein-tyrosine phosphatase 1 (Ptpmt1, Q66GT5); CDP-diacylglycerol--glycerol-3-phosphate 3-phosphatidyltransferase, mitochondrial (Pgs1, Q8BHF7); Phosphatidate cytidylyltransferase 2 (Cds2, Q99L43); 1-acyl-sn-glycerol-3-phosphate acyltransferase epsilon (Agpat5, Q9D1E8); Cardiolipin synthase (CMP-forming) (Crls1, Q80ZM8); Glycerol-3-phosphate dehydrogenase [NAD(+)], cytoplasmic (Gpd1, P13707)

## Metabolites
CDP-DG(16:0/16:0); CDP-DG(18:1(11Z)/16:0); CL(16:0/16:0/18:1(11Z)/16:0); Coenzyme A; Cytidine monophosphate; Cytidine triphosphate; Dihydroxyacetone phosphate; Glycerol 3-phosphate; Hydrogen Ion; LPA(16:0/0:0); NAD; NADH; PA(16:0/16:0); PG(16:0/16:0); PGP(16:0/16:0); Palmityl-CoA; Phosphate; Pyrophosphate; Water

## Reactions
1. NADH + Dihydroxyacetone phosphate + Hydrogen Ion => NAD + Glycerol 3-phosphate; catalysed by Glycerol-3-phosphate dehydrogenase [NAD(+)], cytoplasmic (Gpd1)
2. Palmityl-CoA + Glycerol 3-phosphate => Coenzyme A + LPA(16:0/0:0); catalysed by Glycerol-3-phosphate acyltransferase 1, mitochondrial (Gpam)
3. Palmityl-CoA + LPA(16:0/0:0) => Coenzyme A + PA(16:0/16:0); catalysed by 1-acyl-sn-glycerol-3-phosphate acyltransferase epsilon (Agpat5)
4. Transport: PA(16:0/16:0) [Mitochondrial Outer Membrane] => PA(16:0/16:0) [Mitochondrial Inner Membrane]
5. Cytidine triphosphate + PA(16:0/16:0) => Pyrophosphate + CDP-DG(16:0/16:0); catalysed by Phosphatidate cytidylyltransferase 2 (Cds2); EC 2.7.7.41
6. Glycerol 3-phosphate + CDP-DG(16:0/16:0) => Cytidine monophosphate + PGP(16:0/16:0); catalysed by CDP-diacylglycerol--glycerol-3-phosphate 3-phosphatidyltransferase, mitochondrial (Pgs1); EC 2.7.8.5
7. Water + PGP(16:0/16:0) => PG(16:0/16:0) + Phosphate; catalysed by Phosphatidylglycerophosphatase and protein-tyrosine phosphatase 1 (Ptpmt1)
8. CDP-DG(18:1(11Z)/16:0) + PG(16:0/16:0) => Cytidine monophosphate + CL(16:0/16:0/18:1(11Z)/16:0); catalysed by Cardiolipin synthase (CMP-forming) (Crls1)

## Linked pathways
Glycolysis via Dihydroxyacetone phosphate

## References
PMID 22409430